Reactions with no subsystem in an organism or community that the file does not name (part 4 of 5)
Subsystem of Methylophilus (asaldivar93/cobra), a genome-scale metabolic model of an organism or community that the file does not name. It holds 1093 reactions and 2567 genes.

626. _1_ACYLGLYCEROL_3_P_ACYLTRANSFER_RXN
   Acyl-[acyl-carrier protein] + 1 Acyl sn glycerol 3 phosphate -> a 1,2-diacyl-sn-glycerol 3-phosphate + Acyl carrier protein  (cytosol)
   Genes: G-10763 or AT4G30580 or YDL052C or EG11377

627. _RXN_10462
   Acyl-[acyl-carrier protein] + Glycerol 3-phosphate -> 1 Acyl sn glycerol 3 phosphate + Acyl carrier protein  (cytosol)
   Genes: AT1G32200 or HS04350 or EG10740

628. _27739_RXN
   H+ + Glycerol 3-phosphate + CTP <-> CDPglycerol + Diphosphate  (cytosol)
   Genes: BSU35740 or G-44668 or G-44685

629. _QUINOLINATE_SYNTHA_RXN
   Dihydroxyacetone phosphate + Iminoaspartate -> Phosphate + Quinolinate + 2 H2O  (cytosol)
   Genes: AT5G50210 or EG10630

630. _PHOSPHASERSYN_RXN
   CDP-diacylglycerol(2-) + L-Serine <-> CMP + Phosphatidylserine + H+  (cytosol)
   Genes: G-9858 or G-11081 or EG10781

631. _PHOSPHASERDECARB_RXN
   Phosphatidylserine + H+ <-> L-1-PHOSPHATIDYL-ETHANOLAMINE + CO2  (cytosol)
   Genes: HS01985 or AT5G57190 or AT4G25970 or AT4G16700 or EG10775

632. _RXN_12195
   H2O + CTP -> H+ + Phosphate + CDP  (cytosol)
   Genes: HS06064 or G-15527

633. _CDPREDUCT_RXN
   CDP + Reduced thioredoxin -> DCDP + Oxidized thioredoxin + H2O  (cytosol)
   Genes: G-12120 or G-12124 or G-12125 or HS10398 or HS09541 or AT3G23580 or AT2G21790 or YER070W or YGR180C or YJL026W or EG10661 or EG10660

634. _1848_RXN
   3'-Phosphoadenylyl sulfate + Reduced thioredoxin <-> Adenosine 3',5'-bisphosphate + Oxidized thioredoxin + 2 H+ + Sulfite  (cytosol)
   Genes: YPR167C or EG10189

635. _325_BISPHOSPHATE_NUCLEOTIDASE_RXN
   Adenosine 3',5'-bisphosphate + H2O -> Phosphate + AMP  (cytosol)
   Genes: EG10043

636. _THIOREDOXIN_REDUCT_NADPH_RXN
   Oxidized thioredoxin + NADPH + H+ -> Reduced thioredoxin + NADP+  (cytosol)
   Genes: G-195 or G-11627 or EG11032

637. _UDPREDUCT_RXN
   UDP + Reduced thioredoxin -> DUDP + Oxidized thioredoxin + H2O  (cytosol)
   Genes: HS10398 or HS09541 or AT3G23580 or AT2G21790 or YER070W or YGR180C or YJL026W or EG10661 or EG10660

638. _ADPREDUCT_RXN
   ADP + Reduced thioredoxin -> DADP + Oxidized thioredoxin + H2O  (cytosol)
   Genes: HS10398 or HS09541 or AT3G23580 or AT2G21790 or YER070W or YGR180C or YJL026W or EG10661 or EG10660

639. _RXN0_747
   ADP + Reduced-NrdH-Proteins <-> DADP + Oxidized-NrdH-Proteins + H2O  (cytosol)
   Genes: G-10550 or G-10551 or EG12381 or EG20257

640. _RXN0_748
   GDP + Reduced-NrdH-Proteins <-> DGDP + Oxidized-NrdH-Proteins + H2O  (cytosol)
   Genes: G-10550 or G-10551 or EG12381 or EG20257

641. _GDPREDUCT_RXN
   GDP + Reduced thioredoxin -> DGDP + Oxidized thioredoxin + H2O  (cytosol)
   Genes: HS10398 or HS09541 or AT3G23580 or AT2G21790 or YER070W or YGR180C or YJL026W or EG10661 or EG10660

642. _RXN_2364
   2-sulfoacetaldehyde + Phosphate <-> H+ + Acetyl phosphate + Sulfite  (cytosol)
   Genes: XSC or G-2681 or G-2722 or G-2724 or G-12229

643. _PHOSACETYLTRANS_RXN
   Phosphate + Acetyl-CoA <-> Acetyl phosphate + CoA  (cytosol)
   Genes: G-102 or G-357 or G-228 or G-153 or G-2721 or G-9946 or G-10258 or G-12228 or STM2047 or GIO2-991 or EG20173 or G7288

644. _SULFITE_REDUCT_RXN
   3 NADPH + 5 H+ + Sulfite <-> Hydrogen sulfide + 3 NADP+ + 3 H2O  (cytosol)
   Genes: YJR137C or YFR030W or EG10190 or EG10191

645. _ACETYLHOMOSER_CYS_RXN
   O Acetyl L homoserine + Hydrogen sulfide -> H+ + L-Homocysteine + Acetate  (cytosol)
   Genes: YLR303W or G-7085 or G18NG-10215

646. _HOMOCYSMET_RXN
   5 Methyltetrahydropteroyltri L glutamate + L-Homocysteine -> Tetrahydropteroyltri L glutamate + L-Methionine  (cytosol)
   Genes: YER091C or G-7121 or AT5G17920 or AT3G03780 or G-9131 or G18NG-10711 or G-11130 or EG10584

647. _ACSERLY_RXN
   O-Acetyl-L-serine + Hydrogen sulfide -> L-Cysteine + Acetate + H+  (cytosol)
   Genes: AT4G14880 or AT2G43750 or AT3G59760 or G-16008 or G-58359 or EG10193 or EG10192

648. _RXN0_308
   L-Cysteine + Cysteine-Desulfurase-L-cysteine <-> L-Alanine + L-Cysteine-Desulfurase-persulfide  (cytosol)
   Genes: HS01304 or BSU29590 or G-55020 or G7325

649. _UDP_NACMUR_ALA_LIG_RXN
   L-Alanine + NQBRVZNDBBMBLJ-MQTLHLSBSA-K + ATP <-> H+ + NTMMCWJNQNKACG-KBKUWGQMSA-K + Phosphate + ADP  (cytosol)
   Genes: G185E-6360 or G-11843 or EG10619

650. _ALANINE__TRNA_LIGASE_RXN
   TRNA(Ala) + L-Alanine + ATP <-> L-Alanyl-tRNA(Ala) + Diphosphate + AMP  (cytosol)
   Genes: EG10034

651. _RXN_14382
   L-Cysteine-Desulfurase-persulfide + Sulfur-Carrier-Proteins-ThiI -> Cysteine-Desulfurase-L-cysteine + Sulfurylated-ThiI  (cytosol)
   Genes: G7325

652. _RXN_9788
   Adenylated-ThiS-Proteins + 2 Reduced ferredoxin + Sulfurylated-ThiI -> AMP + 2 Oxidized ferredoxin + Sulfur-Carrier-Proteins-ThiI + Thiocarboxyadenylated-ThiS-Proteins  (cytosol)
   Genes: G6238 or EG11587

653. _THIAZOLSYN2_RXN
   Dehydroglycine + 1-deoxy-D-xylulose 5-phosphate + Thiocarboxyadenylated-ThiS-Proteins <-> (2R,5Z)-4-methyl-5-[2-(phosphonatooxy)ethylidene]-2,5-dihydro-1,3-thiazole-2-carboxylate + Thi-S + 2 H2O  (cytosol)
   Genes: BSU11690 or EG11589

654. _RXN_9789
   Thi-S + ATP + H+ <-> Adenylated-ThiS-Proteins + Diphosphate  (cytosol)
   Genes: BSU11700 or EG11587

655. _CYSTEINE__TRNA_LIGASE_RXN
   TRNA(Cys) + L-Cysteine + ATP <-> L-Cysteinyl-tRNA(Cys) + Diphosphate + AMP  (cytosol)
   Genes: EG10196

656. _GLUTCYSLIG_RXN
   L-Glutamate + L-Cysteine + ATP <-> Gamma-L-Glutamyl-L-cysteine + ADP + Phosphate + H+  (cytosol)
   Genes: G-7664 or G-7663 or HS00434 or HS00071 or AT4G23100 or G-14594 or G-15982 or G-63034 or EG10418

657. _RXN_12588
   Unsulfurated-Sulfur-Acceptors + L-Cysteine -> L-Alanine + S-sulfanyl-[sulfur acceptor]  (cytosol)
   Genes: G6906 or G3O-29283 or BSU29590 or HS01304 or G7325

658. _CDPKIN_RXN
   CDP + ATP -> CTP + ADP  (cytosol)
   Genes: HS04463 or HS00300 or AT4G09320 or YKL067W or EG10650 or EG10032

659. _RXN_12239
   CTP + (6S)-5-acetamido-6-[(1R,2R)-1-acetamido-2-hydroxypropyl]-3,5-dideoxy-alpha-L-threo-hex-2-ulopyranosonate -> CMP-N,N-diacetyllegionaminate + Diphosphate  (cytosol)
   Genes: G-12623 or G-15418

660. _BM_RNA
   4.13333e-05 ATP + 6.75257e-05 UTP + 6.78765e-05 CTP + 8.75243e-05 GTP -> RNA  (cytosol)

661. _RXN_11832
   ATP + CMP <-> ADP + CDP  (cytosol)
   Genes: G-180 or HS08663 or AT5G26667 or YKL024C or EG11265

662. _RXN_8953
   GDP-4-dehydro-6-deoxy-D-mannose + L-Glutamate <-> GDP-4-amino-4,6-dideoxy-alpha-D-mannose(1-) + 2-Oxoglutarate  (cytosol)
   Genes: G-10346

663. _GLUTAMATE_DEHYDROGENASE_NADP__RXN
   NADH + 2-Oxoglutarate + Ammonia + H+ -> NAD+ + H2O + L-Glutamate  (cytosol)
   Genes: G-205 or HS07548 or HS00018 or G-11934

664. _RXN_8954
   GDP-4-dehydro-6-deoxy-D-mannose + L-Glutamate -> 2-GDP-(2S,3S,6R)-3-hydroxy-5-amino-6-methyl-3,6-dihydro-2H-pyran + 2-Oxoglutarate + H2O + H+  (cytosol)
   Genes: G-10352

665. _PUTTRANSAM_RXN
   Putrescine + 2-Oxoglutarate -> 4-Aminobutanal + L-Glutamate  (cytosol)
   Genes: G7596

666. _AMINOBUTDEHYDROG_RXN
   4-Aminobutanal + NAD+ + H2O -> 4-Aminobutanoate + NADH + 2 H+  (cytosol)
   Genes: G-5 or AT3G48170 or HS06992 or EG10036 or G6755

667. _GABATRANSAM_RXN
   4-Aminobutanoate + 2-Oxoglutarate <-> Succinic semialdehyde + L-Glutamate  (cytosol)
   Genes: G-8992 or HS02477 or YGR019W or G-11472 or G6646 or EG10361

668. _RXN_13596
   FQYJGWJSECSVLP-AZKAKUJRSA-K + L-Glutamate -> (2S,3S,4R,5R,6R)-5-(acetylamino)-4-ammonio-6-({[({[(2R,3S,4R,5R)-5-(2,4-dioxo-3,4-dihydropyrimidin-1(2H)-yl)-3,4-dihydroxytetrahydrofuran-2-yl]methoxy}phosphinato)oxy]phosphinato}oxy)-3-hydroxytetrahydro-2H-pyran-2-carboxylate + 2-Oxoglutarate  (cytosol)
   Genes: G-15294

669. _RXN_13589
   (2S,3S,4R,5R,6R)-5-(acetylamino)-4-ammonio-6-({[({[(2R,3S,4R,5R)-5-(2,4-dioxo-3,4-dihydropyrimidin-1(2H)-yl)-3,4-dihydroxytetrahydrofuran-2-yl]methoxy}phosphinato)oxy]phosphinato}oxy)-3-hydroxytetrahydro-2H-pyran-2-carboxylate + Acetyl-CoA <-> GZLIMKLKXDFTJR-LTMKHLKMSA-N + CoA + H+  (cytosol)
   Genes: G-15295

670. _51323_RXN
   GZLIMKLKXDFTJR-LTMKHLKMSA-N <-> GZLIMKLKXDFTJR-ZVWGYSLJSA-N  (cytosol)
   Genes: G-15296

671. _RXN0_3901
   Putrescine + L-Glutamate + ATP <-> H+ + N(5)-(4-aminobutyl)-L-glutamine + ADP + Phosphate  (cytosol)
   Genes: G6644

672. _RXN0_3921
   N(5)-(4-aminobutyl)-L-glutamine + H2O + O2 -> Gamma-glutamyl-gamma-butyraldehyde + Hydrogen peroxide + Ammonia  (cytosol)
   Genes: EG11822

673. _RXN0_3922
   Gamma-glutamyl-gamma-butyraldehyde + NAD+ + H2O -> Gamma-glutamyl-gamma aminobutyric acid + NADH + 2 H+  (cytosol)
   Genes: EG10036

674. _RXN0_3942
   Gamma-glutamyl-gamma aminobutyric acid + H2O -> L-Glutamate + 4-Aminobutanoate  (cytosol)
   Genes: G6645

675. _RXN_11103
   ATP + L-Glutamate + 5,6,7,8-tetrahydromethanopterin -> H+ + Tetrahydrosarcinapterin + ADP + Phosphate  (cytosol)
   Genes: G-11705

676. _SUCCINATE_SEMIALDEHYDE_DEHYDROGENASE_RXN
   NAD+ + Succinic semialdehyde + H2O -> NADH + 2 H+ + Succinate  (cytosol)
   Genes: AT1G79440 or HS03550 or G-11940 or G-58243 or EG10036 or G6811

677. _SUCCCOASYN_RXN
   Succinate + CoA + ATP <-> Succinyl-CoA + ADP + Phosphate  (cytosol)
   Genes: G-10133 or G-10132 or G-10138 or G-10137 or HS08877 or HS06116 or G185E-5106 or G185E-5107 or G-18025 or G-18026 or EG10981 or EG10982

678. _METHYLMALONYL_COA_MUT_RXN
   Succinyl-CoA <-> (R)-Methylmalonyl-CoA  (cytosol)
   Genes: G-9958 or G-9957 or G-10362 or G-10487 or G-10486 or G-15077 or G-15078 or HS07322 or EG11444

679. _METHYLMALONYL_COA_EPIM_RXN
   (R)-Methylmalonyl-CoA <-> (S)-Methylmalonyl-CoA  (cytosol)
   Genes: G-9956 or G-10485 or G-15072 or HS13124 or G-43891

680. _RXN_8807
   Succinate + Acetyl-CoA -> Succinyl-CoA + Acetate  (cytosol)
   Genes: G-10131 or G-10253 or G-15976 or G-17807

681. _RXN_15217
   H+ + 2-GDP-(2S,3S,6R)-3-hydroxy-5-amino-6-methyl-3,6-dihydro-2H-pyran <-> 2-GDP-(2S,3S,6R)-3-hydroxy-5-imino-6-methyloxane  (cytosol)

682. _RXN_15218
   2-GDP-(2S,3S,6R)-3-hydroxy-5-imino-6-methyloxane + H2O <-> ACAXSHCRYZSKNE-FFJBUIDMSA-L + Ammonia  (cytosol)

683. _RXN_8955
   ACAXSHCRYZSKNE-FFJBUIDMSA-L + NADH + H+ <-> GDP-beta-L-colitose + NAD+  (cytosol)
   Genes: G-10353

684. _VALINE_PYRUVATE_AMINOTRANSFER_RXN
   Pyruvate + L-Valine -> L-Alanine + 3-Methyl-2-oxobutanoate  (cytosol)
   Genes: EG10107

685. _2_METHYLCITRATE_DEHYDRATASE_RXN
   (2S,3S)-2-hydroxybutane-1,2,3-tricarboxylic acid -> Cis-2-Methylaconitate + H2O  (cytosol)
   Genes: G-10383 or G6199

686. _PROPIONYL_COA_CARBOXY_RXN
   ATP + Propanoyl-CoA + Bicarbonate -> H+ + (S)-Methylmalonyl-CoA + Phosphate + ADP  (cytosol)
   Genes: G-6602 or G-6601 or G-10361 or G-10360 or G-10369 or G-10368 or G-10367 or G-10474 or G-10475 or G-10476 or G-12553 or G-15070 or G-15071 or HS03736 or HS10893

687. _RXN0_882
   2-C-methyl-D-erythritol 2,4-cyclodiphosphate + H+ + 2 Reduced ferredoxin -> 1-hydroxy-2-methyl-2-(E)-butenyl 4-diphosphate + 2 Oxidized ferredoxin + H2O  (cytosol)
   Genes: AT5G60600

688. _FERREDOXIN__NITRITE_REDUCTASE_RXN
   Nitrite + 8 H+ + 6 Reduced ferredoxin -> Ammonia + 6 Oxidized ferredoxin + 2 H2O  (cytosol)
   Genes: SYNPCC7942_1240

689. _1772_RXN
   Nitrate + 2 H+ + 2 Reduced ferredoxin -> Nitrite + 2 Oxidized ferredoxin + H2O  (cytosol)
   Genes: G-10230 or G-10231

690. _FLAVONADPREDUCT_RXN
   NADP+ + Flavodoxin (reduced) - obsolete <-> Flavodoxin (oxidized) - obsolete + NADPH + H+  (cytosol)
   Genes: SYNPCC7942_0978 or EG10628

691. _PDXJ_RXN
   1-Amino-3-(phosphohydroxy)propan-2-one + 1-deoxy-D-xylulose 5-phosphate -> H+ + Pyridoxine 5'-phosphate + Phosphate + 2 H2O  (cytosol)
   Genes: EG10693

692. _PNPOXI_RXN
   O2 + Pyridoxine 5'-phosphate -> Hydrogen peroxide + Pyridoxal 5'-phosphate  (cytosol)
   Genes: G-15540 or YBR035C or HS03105 or EG11487

693. _H2PTEROATESYNTH_RXN
   6-hydroxymethyl-dihydropterin pyrophosphate + 4-Aminobenzoate -> 4-{[(2-amino-4-oxo-3,4,7,8-tetrahydropteridin-6-yl)methyl]amino}benzoate + Diphosphate  (cytosol)
   Genes: G-6819 or G-34502 or EG50011

694. _PRPPAMIDOTRANS_RXN
   5-Phospho-alpha-D-ribose 1-diphosphate + L-Glutamine + H2O -> 5-Phospho-beta-D-ribosylamine + Diphosphate + L-Glutamate  (cytosol)
   Genes: YMR300C or HS05157 or EG10794

695. _NAD_SYNTH_GLN_RXN
   ATP + Deamino-NAD+ + L-Glutamine + H2O -> H+ + L-Glutamate + AMP + Diphosphate + NAD+  (cytosol)
   Genes: YHR074W or HS10587 or EG10663

696. _GLUTAMINE__TRNA_LIGASE_RXN
   TRNA(Gln) + L-Glutamine + ATP <-> L-Glutaminyl-tRNA(Gln) + Diphosphate + AMP  (cytosol)
   Genes: G-10742 or EG10390

697. _RXN_19342
   cob(II)inamide + a <-> [corrinoid adenosyltranferase]-cob(II)inamide  (cytosol)
   Genes: G-10061 or G-11346

698. _RXN_19338
   2 [corrinoid adenosyltranferase]-cob(II)inamide + FADH2 <-> 2 [corrinoid adenosyltranferase]-cob(I)inamide + FAD + 2 H+  (cytosol)
   Genes: G-10061 or G-11346

699. _RXN_19343
   2 ATP + 2 [corrinoid adenosyltranferase]-cob(I)inamide -> 2 5'-deoxy-5'-adenosylcobinamide + 2 a + 2 Inorganic triphosphate  (cytosol)
   Genes: G-10061 or G-11346

700. _RXN_13202
   Ammonia + 2 ATP + Bicarbonate -> 2 ADP + Carbamoyl phosphate + 2 H+ + Phosphate  (cytosol)
   Genes: HS00415

701. _RXN0_5224
   Bicarbonate + H+ <-> CO2 + H2O  (cytosol)
   Genes: G-11111 or AT3G01500 or G-43870 or G-43871 or HS05785 or TX72_RS11470 or TX72_RS09430 or TX72_RS01030 or TX72_RS11455 or TX72_RS11460 or TX72_RS11590 or TX72_RS11465 or TX72_RS01040 or TX72_RS01035 or TX72_RS07640 or TX72_RS11390 or TX72_RS10380 or TX72_RS11185 or TX72_RS08620 or TX72_RS08625 or TX72_RS08615 or EG10176 or EG12319

702. _RXN1G_72
   a cis-delta5-3-oxo-C24:1-[acp] + NADPH + H+ <-> a cis-delta5-3-hydroxyC24:1-[acp] + NADP+  (cytosol)
   Genes: G185E-5667

703. _RXN1G_27
   a cis-delta5-3-hydroxyC24:1-[acp] <-> a trans-delta2-cis-delta5-C24:2-[acp] + H2O  (cytosol)
   Genes: G185E-4778 or G185E-4777

704. _RXN1G_171
   a trans-delta2-cis-delta5-C24:2-[acp] + NADH + H+ <-> a cis-delta5-C24:1-[acp] + NAD+  (cytosol)
   Genes: G185E-5668

705. _RXN1G_488
   a trans-docos-2-enoyl-[acp] + NADH + H+ <-> Behenoyl-ACPs + NAD+  (cytosol)
   Genes: G185E-6762

706. _RXN_16380
   Octadecanoate (n-C18:0) + CoA + ATP <-> Stearoyl-CoA (n-C18:0CoA) + AMP + Diphosphate  (cytosol)

707. _BM_FAME
   1.5e-06 Octadecanoate (n-C18:0) -> FAME  (cytosol)

708. _LIPIDXSYNTHESIS_RXN
   H2O + UDP-2,3-bis(3-hydroxytetradecanoyl)glucosamine -> 2 H+ + 2,3-Bis(3-hydroxytetradecanoyl)-beta-D-glucosaminyl 1-phosphate + UMP  (cytosol)
   Genes: G-55034 or G-55035 or EG12666

709. _LIPIDADISACCHARIDESYNTH_RXN
   2,3-Bis(3-hydroxytetradecanoyl)-beta-D-glucosaminyl 1-phosphate + UDP-2,3-bis(3-hydroxytetradecanoyl)glucosamine <-> H+ + Lipid A Disaccharide + UDP  (cytosol)
   Genes: EG10546

710. _TETRAACYLDISACC4KIN_RXN
   Lipid A Disaccharide + ATP <-> H+ + 2,3,2'3'-Tetrakis(beta-hydroxymyristoyl)-D-glucosaminyl-1,6-beta-D-glucosamine 1,4'-bisphosphate + ADP  (cytosol)
   Genes: EG11409

711. _UDPACYLGLCNACDEACETYL_RXN
   UDP-3-O-(3-hydroxytetradecanoyl)-N-acetylglucosamine + H2O -> UDP-3-O-[(3R)-3-hydroxytetradecanoyl]-alpha-D-glucosamine + Acetate  (cytosol)
   Genes: EG10265

712. _UDPNACETYLGLUCOSAMENOLPYRTRANS_RXN
   UDP-N-acetyl-D-glucosamine + Phosphoenolpyruvate <-> BEGZZYPUNCJHKP-DBYWSUQTSA-K + Phosphate  (cytosol)
   Genes: G185E-5489 or G-11844 or G-11845 or EG11358

713. _UDPNACETYLMURAMATEDEHYDROG_RXN
   H+ + NADPH + BEGZZYPUNCJHKP-DBYWSUQTSA-K -> NADP+ + NQBRVZNDBBMBLJ-MQTLHLSBSA-K  (cytosol)
   Genes: G-9474 or G185E-4610 or EG11205

714. _UDPGLCNACEPIM_RXN
   UDP-N-acetyl-D-glucosamine <-> LFTYTUAZOPRMMI-ZYQOOJPVSA-L  (cytosol)
   Genes: BSU35660 or G-44666 or G-44682 or EG11451

715. _UDPMANNACADEHYDROG_RXN
   2 NAD+ + LFTYTUAZOPRMMI-ZYQOOJPVSA-L + H2O <-> 2 NADH + 3 H+ + DZOGQXKQLXAPND-XHUKORKBSA-K  (cytosol)
   Genes: EG11452

716. _UDP_N_ACETYLGLUCOSAMINE_4_EPIMERASE_RXN
   UDP-N-acetyl-D-glucosamine <-> LFTYTUAZOPRMMI-NESSUJCYSA-L  (cytosol)
   Genes: BSU38860 or G-10027 or G-10028 or HS04117 or G-10034 or G-44735 or G185E-7913

717. _111136_RXN
   2 NAD+ + UDP-N-acetyl-D-glucosamine + H2O <-> 2 NADH + 3 H+ + (2S,3S,4R,5R,6R)-5-acetamido-6-({[({[(2R,3S,4R,5R)-5-(2,4-dioxo-3,4-dihydropyrimidin-1(2H)-yl)-3,4-dihydroxytetrahydrofuran-2-yl]methoxy}phosphinato)oxy]phosphinato}oxy)-3,4-dihydroxytetrahydro-2H-pyran-2-carboxylate  (cytosol)
   Genes: G-15292 or G-17654

718. _RXN_13585
   (2S,3S,4R,5R,6R)-5-acetamido-6-({[({[(2R,3S,4R,5R)-5-(2,4-dioxo-3,4-dihydropyrimidin-1(2H)-yl)-3,4-dihydroxytetrahydrofuran-2-yl]methoxy}phosphinato)oxy]phosphinato}oxy)-3,4-dihydroxytetrahydro-2H-pyran-2-carboxylate + NAD+ <-> FQYJGWJSECSVLP-AZKAKUJRSA-K + NADH + H+  (cytosol)
   Genes: G-15293

719. _RXN_16259
   (2S,3S,4R,5R,6R)-5-acetamido-6-({[({[(2R,3S,4R,5R)-5-(2,4-dioxo-3,4-dihydropyrimidin-1(2H)-yl)-3,4-dihydroxytetrahydrofuran-2-yl]methoxy}phosphinato)oxy]phosphinato}oxy)-3,4-dihydroxytetrahydro-2H-pyran-2-carboxylate <-> DZOGQXKQLXAPND-ALERELDYSA-N  (cytosol)
   Genes: G-10027

720. _RXN_13252
   UDP-N-acetyl-D-glucosamine -> UDP-2-acetamido-2,6-dideoxy-alpha-D-xylo-hex-4-ulose + H2O  (cytosol)
   Genes: G-15102 or G-15121 or G-17659 or G-54972

721. _RXN_14769
   UDP-2-acetamido-2,6-dideoxy-alpha-D-xylo-hex-4-ulose + NADH + H+ <-> CPD-15648 + NAD+  (cytosol)
   Genes: G-17661

722. _RXN_14767
   UDP-2-acetamido-2,6-dideoxy-alpha-D-xylo-hex-4-ulose + NADH + H+ <-> CPD-15647 + NAD+  (cytosol)
   Genes: G-17660 or G-27203

723. _RXN_9998
   UDP-N-acetyl-D-glucosamine -> UDP-2-acetamido-2,6-dideoxy-beta-L-arabino-hex-4-ulose + H2O  (cytosol)
   Genes: HP0840 or G-17655 or G-17668 or G-44216

724. _RXN_14759
   UDP-2-acetamido-2,6-dideoxy-beta-L-arabino-hex-4-ulose <-> UDP-2-acetamido-2,6-dideoxy-beta-L-lyxo-hex-4-ulose  (cytosol)
   Genes: G-17656 or G-17663

725. _RXN_14763
   UDP-2-acetamido-2,6-dideoxy-beta-L-lyxo-hex-4-ulose + NADH + H+ <-> CPD-15645 + NAD+  (cytosol)
   Genes: G-17663

726. _RXN_14764
   CPD-15645 <-> CPD-15646  (cytosol)
   Genes: G-17662

727. _RXN_14760
   UDP-2-acetamido-2,6-dideoxy-beta-L-lyxo-hex-4-ulose + NADH + H+ <-> INJACODUUNZJCO-GOGQOHCTSA-L + NAD+  (cytosol)
   Genes: G-17656

728. _RXN_14761
   INJACODUUNZJCO-GOGQOHCTSA-L <-> INJACODUUNZJCO-NAGKVERXSA-L  (cytosol)
   Genes: G-17657

729. _RXN_12235
   CPD-13163 + Acetyl-CoA <-> H+ + GDP-2,4-diacetamido-2,4,6-trideoxy-alpha-D-glucopyranose(2-) + CoA  (cytosol)
   Genes: G-12620

730. _RXN_12236
   GDP-2,4-diacetamido-2,4,6-trideoxy-alpha-D-glucopyranose(2-) + H2O -> 2,4-diacetamido-2,4,6-trideoxy-alpha-D-mannopyranose + GDP + H+  (cytosol)
   Genes: G-12621

731. _RXN_12238
   2,4-diacetamido-2,4,6-trideoxy-alpha-D-mannopyranose + Phosphoenolpyruvate + H2O -> (6S)-5-acetamido-6-[(1R,2R)-1-acetamido-2-hydroxypropyl]-3,5-dideoxy-alpha-L-threo-hex-2-ulopyranosonate + Phosphate  (cytosol)
   Genes: G-12622 or G-15417

732. _NICOTINATEPRIBOSYLTRANS_RXN
   Nicotinate + 5-Phospho-alpha-D-ribose 1-diphosphate + ATP + H2O -> Nicotinate D-ribonucleotide + Diphosphate + ADP + Phosphate  (cytosol)
   Genes: YOR209C or EG10742

733. _NICONUCADENYLYLTRAN_RXN
   Nicotinate D-ribonucleotide + ATP + H+ <-> Deamino-NAD+ + Diphosphate  (cytosol)
   Genes: YGR010W or YLR328W or HS10701 or HS08173 or HS08953 or G6350

734. _NAD_SYNTH_NH3_RXN
   Ammonia + ATP + Deamino-NAD+ -> H+ + AMP + Diphosphate + NAD+  (cytosol)
   Genes: EG10663

735. _SERINE_O_ACETTRAN_RXN
   L-Serine + Acetyl-CoA <-> O-Acetyl-L-serine + CoA  (cytosol)
   Genes: AT3G13110 or AT1G55920 or AT5G56760 or G-16007 or EG10187

736. _RXN_15733
   2-amino-6-[1-hydroxyethyl]-7-methyl-7,8-dihydropterin + ATP <-> CPD-16954 + AMP + H+  (cytosol)
   Genes: G-15929

737. _RXN_15734
   (1S)-1-(4-aminophenyl)-1,4-anhydro-5-O-phosphonato-D-ribitol + CPD-16954 -> CPD-16955 + Diphosphate  (cytosol)
   Genes: G-11141

738. _RXN_10622
   Cyclic de-hypoxanthine futalosine <-> 1,4-dihydroxy-6-naphthoate + entidad molecular  (cytosol)
   Genes: G-11333 or G-17742

739. _ASPARTATEKIN_RXN
   1-deoxy-1-(N6-lysino)-D-fructose + ATP -> 4-Phospho-L-aspartate + ADP  (cytosol)
   Genes: G-55014 or G-4962 or G-4961 or G-5062 or G-5061 or G-5063 or AT3G02020 or G-58240 or BSU16760 or EG10590 or EG10998 or EG10550

740. _ASPARTATE_SEMIALDEHYDE_DEHYDROGENASE_RXN
   4-Phospho-L-aspartate + NADPH + H+ <-> L-Aspartate 4-semialdehyde + Phosphate + NADP+  (cytosol)
   Genes: G-55013 or G-5064 or AT1G14810 or G-12137 or G-58241 or EG10088

741. _RXN_11565
   L-Aspartate 4-semialdehyde + 1,3-DIAMINOPROPANE + NADPH + H+ -> (2S)-2-ammonio-4-[(3-ammoniopropyl)ammonio]butanoate + NADP+ + H2O  (cytosol)
   Genes: G-12133 or G-55123

742. _RXN_9380
   H+ + (2S)-2-ammonio-4-[(3-ammoniopropyl)ammonio]butanoate -> 1,7-diamino-4-azaheptane + CO2  (cytosol)
   Genes: G-10629 or G-12134 or G-12136

743. _HOMOSERDEHYDROG_RXN
   L-Aspartate 4-semialdehyde + NADH + H+ <-> L-Homoserine + NAD+  (cytosol)
   Genes: EG10590 or EG10998

744. _HOMOSERINE_O_ACETYLTRANSFERASE_RXN
   L-Homoserine + Acetyl-CoA <-> O Acetyl L homoserine + CoA  (cytosol)
   Genes: YNL277W or G-7084 or G-7144 or G-15490

745. _HOMOSERKIN_RXN
   L-Homoserine + ATP -> H+ + O-Phospho-L-homoserine + ADP  (cytosol)
   Genes: G-80660 or G-1361 or G-11197 or EG10999

746. _THRESYN_RXN
   O-Phospho-L-homoserine + H2O -> Phosphate + L-Threonine  (cytosol)
   Genes: G-11198 or EG11000

747. _RXN_15122
   L-Threonine -> (2Z)-2-aminobut-2-enoic acid + H2O + H+  (cytosol)
   Genes: HS05952 or HS06616 or EG10990 or EG10493

748. _RXN_15121
   (2Z)-2-aminobut-2-enoic acid -> 2-iminiobutanoate  (cytosol)
   Genes: HS05952 or HS06616 or EG10990 or EG10493 or G-44600 or G-6564 or YAL012W or EG10582 or HS04050

749. _RXN_15123
   2-iminiobutanoate + H2O + H+ -> 2-Oxobutanoate + Ammonia  (cytosol)
   Genes: STM4458

750. _THREONINE__TRNA_LIGASE_RXN
   TRNA(Thr) + L-Threonine + ATP <-> L-Threonyl-tRNA(Thr) + Diphosphate + AMP  (cytosol)
   Genes: EG11001

751. _RXN_8626
   L-Threonine + ATP <-> L-Threonine O-3-phosphate + ADP + H+  (cytosol)
   Genes: G-80557 or G-80556 or G-10070

752. _41181_RXN
   L-Threonine O-3-phosphate + H+ -> D-1-Aminopropan-2-ol O-phosphate + CO2  (cytosol)
   Genes: G-9854 or G-500 or G-80556

753. _THREODEHYD_RXN
   L-Threonine + NAD+ <-> L-2-Amino-3-oxobutanoate + NADH + H+  (cytosol)
   Genes: EG12293 or EG10993

754. _THREOSPON_RXN
   L-2-Amino-3-oxobutanoate + H+ -> Aminoacetone + CO2  (cytosol)

755. _AMACETOXID_RXN
   Aminoacetone + H2O + O2 -> Methylglyoxal + Ammonia + Hydrogen peroxide  (cytosol)
   Genes: EG13139

756. _RXN0_4281
   H+ + Methylglyoxal + NADPH <-> Acetol + NADP+  (cytosol)
   Genes: HS01502 or AT1G54870 or AT3G04000 or AT2G24190 or AT2G37770 or AT2G37760 or EG11648 or G7564 or G7558 or G7565 or G6967

757. _RXN_8632
   Acetol + NADH + H+ <-> (S)-Propane-1,2-diol + NAD+  (cytosol)
   Genes: HS01502 or EG11904

758. _L_ASPARTATE_OXID_RXN
   1-deoxy-1-(N6-lysino)-D-fructose + O2 -> H+ + Iminoaspartate + Hydrogen peroxide  (cytosol)
   Genes: AT5G14760 or EG10631

759. _ASPARTATE__TRNA_LIGASE_RXN
   TRNA(Asp) + 1-deoxy-1-(N6-lysino)-D-fructose + ATP <-> L-Aspartyl-tRNA(Asp) + Diphosphate + AMP  (cytosol)
   Genes: G-10740 or G-10741 or EG10097

760. _ASPDECARBOX_RXN
   H+ + 1-deoxy-1-(N6-lysino)-D-fructose -> Beta-Alanine + CO2  (cytosol)
   Genes: G-9457 or EG11747

761. _ASNSYNA_RXN
   ATP + 1-deoxy-1-(N6-lysino)-D-fructose + Ammonia <-> Diphosphate + AMP + L-Asparagine + H+  (cytosol)
   Genes: EG10092 or EG10091

762. _ASPARAGINE__TRNA_LIGASE_RXN
   TRNA(Asn) + L-Asparagine + ATP <-> L-Asparaginyl-tRNA(Asn) + Diphosphate + AMP  (cytosol)
   Genes: G-10743 or EG10094

763. _RXN_15741
   (1S)-1,4-anhydro-1-(4-hydroxyphenyl)-5-O-phosphonato-D-ribitol + 1-deoxy-1-(N6-lysino)-D-fructose + ATP <-> 4-(beta-D-ribofuranosyl)-N-succinylaminobenzene 5'-phosphate + ADP + Phosphate + 2 H+  (cytosol)
   Genes: G-34505

764. _RXN_15742
   4-(beta-D-ribofuranosyl)-N-succinylaminobenzene 5'-phosphate <-> (1S)-1-(4-aminophenyl)-1,4-anhydro-5-O-phosphonato-D-ribitol + Fumarate  (cytosol)
   Genes: G-34506

765. _ASPARTATE_RACEMASE_RXN
   1-deoxy-1-(N6-lysino)-D-fructose <-> Asp D  (cytosol)
   Genes: G-11869

766. _TYROSINE__TRNA_LIGASE_RXN
   TRNA(Tyr) + L-Tyrosine + ATP <-> L-Tyrosyl-tRNA(Tyr) + Diphosphate + AMP  (cytosol)
   Genes: EG11043

767. _PHENYLALANINE__TRNA_LIGASE_RXN
   TRNA(Phe) + L-Phenylalanine + ATP <-> L-Phenylalanyl-tRNA(Phe) + Diphosphate + AMP  (cytosol)
   Genes: EG10710 or EG10709

768. _VALINE__TRNA_LIGASE_RXN
   TRNA(Val) + L-Valine + ATP <-> L-Valyl-tRNA(Val) + Diphosphate + AMP  (cytosol)
   Genes: EG11067

769. _RXN_13179
   O-Phospho-4-hydroxy-L-threonine + NAD+ <-> 1-Amino-3-(phosphohydroxy)propan-2-one + CO2 + NADH  (cytosol)
   Genes: EG10691

770. _DIAMINOPIMEPIM_RXN
   LL-2,6-Diaminoheptanedioate -> Meso-2,6-Diaminoheptanedioate  (cytosol)
   Genes: G-4881 or G-5086 or EG10209

771. _DIAMINOPIMDECARB_RXN
   Meso-2,6-Diaminoheptanedioate + H+ -> L-Lysine + CO2  (cytosol)
   Genes: G-5081 or AT3G14390 or AT5G11880 or EG10549

772. _LYSINE__TRNA_LIGASE_RXN
   L-Lysine + TRNA(Lys) + ATP <-> L-Lysine-tRNA (Lys) + Diphosphate + AMP  (cytosol)
   Genes: EG10553 or EG10552

773. _LYSDECARBOX_RXN
   L-Lysine + H+ -> 1,5-Diaminopentane + CO2  (cytosol)
   Genes: G-9554 or SCO2782 or G-11637 or G-11647 or G6094 or EG10131

774. _DIAMINOPIMELATE_DEHYDROGENASE_RXN
   (2S)-2-amino-6-oxoheptanedioic acid + Ammonia + NADPH + H+ <-> Meso-2,6-Diaminoheptanedioate + NADP+ + H2O  (cytosol)
   Genes: G-5087 or G-5101

775. _RXN_15004
   LysW-L-ornithine + H2O -> Ornithine + LysW-C-Terminal-L-Glutamate  (cytosol)
   Genes: G-17816

776. _ORNITHINE_RACEMASE_RXN
   Ornithine <-> Orn D  (cytosol)
   Genes: G-11574 or G-58279

777. _ORNMUTST_RXN
   Orn D <-> (2R,4S)-2,4-diaminopentanoate  (cytosol)
   Genes: G-9592 or G-9593

778. _24_DIAMINOPENTANOATE_DEHYDROGENASE_RXN
   (2R,4S)-2,4-diaminopentanoate + H2O + NAD+ <-> (2R)-2-amino-4-oxopentanoate + Ammonia + NADH + H+  (cytosol)
   Genes: G-11571

779. _AKPTHIOL_RXN
   CoA + (2R)-2-amino-4-oxopentanoate -> Acetyl-CoA + D-Alanine  (cytosol)
   Genes: G-11572 or G-11573

780. _R102_RXN
   L-2,4-Diaminobutanoate + Acetyl-CoA <-> H+ + (2S)-2-azaniumyl-4-acetamidobutanoate + CoA  (cytosol)
   Genes: G-131

781. _R103_RXN
   (2S)-2-azaniumyl-4-acetamidobutanoate -> Ectoine + H2O  (cytosol)
   Genes: G-132

782. _BM_Ectoine
   0.000106 Ectoine -> Ectoine  (cytosol)

783. _RXN_2802
   2 Acetyl-CoA + CO2 + ETF-Oxidized + 2 NADPH + 2 H+ -> CoA + ETF-Reduced + Glyoxylate + 2 NADP+ + Propanoyl-CoA  (cytosol) Closed in the default model.

784. _BUTYRYL_COA_DEHYDROGENASE_RXN
   Crotonoyl-CoA + ETF-Reduced -> Butanoyl-CoA + ETF-Oxidized + H+  (cytosol)
   Genes: G-93 or G-9255 or G-10257 or HS04619 Closed in the default model.

785. _MALYL_COA_LYASE_RXN
   (3S)-3-Carboxy-3-hydroxypropanoyl-CoA <-> Glyoxylate + Acetyl-CoA  (cytosol)
   Genes: G-2882 or G-10359 or G-10372 or G-12545 or G-54992 or G-12554

786. _ACETYL_COA_ACETYLTRANSFER_RXN
   2 Acetyl-CoA <-> Acetoacetyl-CoA + CoA  (cytosol)
   Genes: EG11672 or G-44561 or G-17752 or AT5G48230 or AT5G47720 or G-14620 or G-15031 or G-10356 or G-10255 or HS01167 or HS04399 or G-9968 or YPL028W or G-96 or G-80394 or G-80637

787. _RXN_11662
   Acetoacetyl-CoA + NADH + H+ <-> (S)-3-Hydroxybutanoyl-CoA + NAD+  (cytosol)
   Genes: G-97 or G-15030 or G-14640 or G-44560

788. _RXN_11667
   (S)-3-Hydroxybutanoyl-CoA -> H2O + Crotonoyl-CoA  (cytosol)
   Genes: G-98 or G-10256 or G-15030 or G-9169

789. _TDPFUCACTRANS_RXN
   UIVJXHWSIFBBCY-FQLHZTMTSA-M + Acetyl-CoA <-> H+ + YHXQWYBLXUELDA-HYPDDMKDSA-L + CoA  (cytosol)
   Genes: EG11455

790. _DALADALALIG_RXN
   ATP + 2 D-Alanine <-> ADP + D-Alanyl-D-alanine + H+ + Phosphate  (cytosol)
   Genes: G185E-7236 or G-11847 or EG10214 or EG10213

791. _RXN0_5227
   CPD0-1082 + H2O <-> (2S,6R)-2-azaniumyl-6-{[(4R)-4-{[(2S)-2-azaniumylpropanoyl]amino}-4-carboxylatobutanoyl]amino}heptanedioate + D-Alanine  (cytosol)
   Genes: G-55110 or G7147 or G6621

792. _RXN_18014
   ATP + D-Alanine + D-alanine-carrier-protein <-> D-Ala-DltC + AMP + Diphosphate  (cytosol)
   Genes: G-44720 or G-44690 or BSU38500 or G-44671 or G-63040

793. _ORNDECARBOX_RXN
   H+ + Ornithine -> CO2 + Putrescine  (cytosol)
   Genes: G-19 or HS03935 or G-11436 or G-11437 or G-11438 or YKL184W or EG10964 or EG10961

794. _RXN0_5114
   O-Phospho-L-serine + H2O -> L-Serine + Phosphate  (cytosol)
   Genes: AT1G18640 or HS07370 or EG10727 or EG11934 or EG10945

795. _RXN_961
   D-Ribulose 1,5-bisphosphate + O2 -> 2-Phosphoglycolate + 3-Phospho-D-glycerate + 2 H+  (cytosol)
   Genes: AT5G38430 or AT1G67090 or AT5G38410 or ATCG00490 or AT5G38420 or G-526 or G-527

796. _GPH_RXN
   2-Phosphoglycolate + H2O -> Glycolate + Phosphate  (cytosol)
   Genes: AT5G47760 or AT5G36790 or AT5G36700 or EG10727 or EG11871

797. _RXN_969
   Glycolate + O2 -> Glyoxylate + Hydrogen peroxide  (cytosol)
   Genes: AT3G14420

798. _RIBULP3EPIM_RXN
   D-Xylulose 5-phosphate <-> D-Ribulose 5-phosphate  (cytosol)
   Genes: G-394 or G-164 or G-7583 or M004

799. _DARAB5PISOM_RXN
   D-Ribulose 5-phosphate <-> D-Arabinose 5-phosphate  (cytosol)
   Genes: AT3G54690 or EG10973 or G7662

800. _RXN_16804
   D-Arabinose 5-phosphate <-> 5-O-phosphonato-D-arabinofuranose  (cytosol)

801. _R10_RXN
   D-Ribulose 5-phosphate + Formaldehyde -> CPD-26  (cytosol)
   Genes: G-3184 or G-3185 or G-3201 or G-44608

802. _R12_RXN
   CPD-26 <-> Beta-D-Fructose 6-phosphate  (cytosol)
   Genes: G-3202 or G-3203 or G-44608

803. _PGLUCISOM_RXN
   D-Glucose 6-phosphate <-> Beta-D-Fructose 6-phosphate  (cytosol)
   Genes: G-1641 or AT4G24620 or G-9931 or G-9935 or HS02693 or G-196 or G-14846 or YBR196C or G-9170 or G-12037 or G-3205 or G185E-5101 or G-58750 or EG10702

804. _6PFRUCTPHOS_RXN
   ATP + Beta-D-Fructose 6-phosphate -> H+ + ADP + 1,6-di-O-phosphono-beta-D-fructofuranose  (cytosol)
   Genes: G-15965 or G-197 or G-9934 or HS06881 or HS07832 or HS00894 or G-17785 or YMR205C or YGR240C or EG10699 or EG10700

805. _F16BDEPHOS_RXN
   1,6-di-O-phosphono-beta-D-fructofuranose + H2O -> Beta-D-Fructose 6-phosphate + Phosphate  (cytosol)
   Genes: G-405 or G-11888 or AT1G43670 or AT3G54050-WS or HS09189 or HS05462 or EG10727 or EG11239 or EG11245 or EG11517 or EG10283

806. _2TRANSKETO_RXN
   Beta-D-Fructose 6-phosphate + Glyceraldehyde 3-phosphate <-> D-Erythrose 4-phosphate + D-Xylulose 5-phosphate  (cytosol)
   Genes: G-404 or G-165 or EG12100 or EG11427

807. _TRANSALDOL_RXN
   Sedoheptulose 7-phosphate + Glyceraldehyde 3-phosphate <-> Beta-D-Fructose 6-phosphate + D-Erythrose 4-phosphate  (cytosol)
   Genes: EG11556

808. _ERYTH4PDEHYDROG_RXN
   D-Erythrose 4-phosphate + NAD+ + H2O -> 4-Phospho-D-erythronate + NADH + 2 H+  (cytosol)
   Genes: EG10368

809. _ERYTHRON4PDEHYDROG_RXN
   4-Phospho-D-erythronate + NAD+ <-> H+ + 2-Oxo-3-hydroxy-4-phosphobutanoate + NADH  (cytosol)
   Genes: G0-9461

810. _DAHPSYN_RXN
   Phosphoenolpyruvate + D-Erythrose 4-phosphate + H2O -> 2-Dehydro-3-deoxy-D-arabino-heptonate 7-phosphate + Phosphate  (cytosol)
   Genes: G-279 or EG10078 or EG10080 or EG10079

811. _3_DEHYDROQUINATE_SYNTHASE_RXN
   2-Dehydro-3-deoxy-D-arabino-heptonate 7-phosphate -> 3-Dehydroquinate + Phosphate  (cytosol)
   Genes: EG10074 or YDR127W or G-280

812. _3_DEHYDROQUINATE_DEHYDRATASE_RXN
   3-Dehydroquinate <-> H2O + 3-Dehydroshikimate  (cytosol)
   Genes: G-281 or G-32 or G-11731 or G-11160 or YDR127W or G-11730 or G-11738 or AT3G06350 or EG10076

813. _SHIKIMATE_5_DEHYDROGENASE_RXN
   H+ + 3-Dehydroshikimate + NADPH -> Shikimate + NADP+  (cytosol)
   Genes: G-282 or YDR127W or AT3G06350 or G-34510 or EG10077

814. _SHIKIMATE_KINASE_RXN
   Shikimate + ATP -> H+ + Shikimate 5-phosphate + ADP  (cytosol)
   Genes: G-283 or YDR127W or AT2G21940 or AT4G39540 or G-34509 or EG10081 or EG10082

815. _RXN_8771
   Reduced FMN + O2 <-> 5,6-Dimethylbenzimidazole + D-Erythrose 4-phosphate + 2,4,5,6-pyrimidinetetrol  (cytosol)
   Genes: G-10023

816. _FRUCTOSE_6_PHOSPHATE_PHOSPHOKETOLASE_RXN
   Phosphate + Beta-D-Fructose 6-phosphate -> H2O + D-Erythrose 4-phosphate + Acetyl phosphate  (cytosol)
   Genes: G-9716 or G-9717 or G-9941

817. _MANNPISOM_RXN
   Beta-D-Fructose 6-phosphate <-> D-mannopyranose 6-phosphate  (cytosol)
   Genes: G-10181 or G-10182 or G-58750 or EG10566

818. _PHOSMANMUT_RXN
   D-mannopyranose 6-phosphate <-> 1-O-phosphono-alpha-D-mannopyranose  (cytosol)
   Genes: G-151 or G-10180 or AT2G45790 or G-43921 or EG10162

819. _27713_RXN
   H+ + 1-O-phosphono-alpha-D-mannopyranose + GTP <-> GDP-D-mannose + Diphosphate  (cytosol)
   Genes: AT2G39770 or G-10182 or G-10184 or G-10181 or EG10161

820. _GDPMANDEHYDRA_RXN
   GDP-D-mannose -> GDP-4-dehydro-6-deoxy-D-mannose + H2O  (cytosol)
   Genes: AT3G51160 or G-9848 or G-9852 or G-10340 or G-10345 or G-43700 or EG11787

821. _GDP_6_DEOXY_D_TALOSE_4_DEHYDROGENASE_RXN
   GDP-4-dehydro-6-deoxy-D-mannose + NADH + H+ <-> GDP-6-deoxy-D-talose + NAD+  (cytosol)
   Genes: G-10341

822. _GDP_4_DEHYDRO_D_RHAMNOSE_REDUCTASE_RXN
   GDP-4-dehydro-6-deoxy-D-mannose + NADH + H+ <-> GDP-6-deoxy-D-mannose + NAD+  (cytosol)
   Genes: G-9851 or G-9853

823. _FCLEPIM_RXN
   GDP-4-dehydro-6-deoxy-D-mannose <-> GDP-4-dehydro-beta-L-fucose  (cytosol)
   Genes: AT1G73250 or EG11788

824. _FCLREDUCT_RXN
   GDP-4-dehydro-beta-L-fucose + NADPH + H+ <-> GDP-beta-L-fucose + NADP+  (cytosol)
   Genes: AT1G73250 or EG11788

825. _BM_Carbohydrates
   2e-06 GDP-D-mannose + 0.000448 Glycogen + 2.6e-05 Sucrose -> Carbohydrates  (cytosol)

826. _MANNKIN_RXN
   D-Mannose + ATP <-> D-mannopyranose 6-phosphate + ADP + H+  (cytosol)
   Genes: G-9868 or EG11288

827. _SUCROSE_PHOSPHATE_SYNTHASE_RXN
   UDPglucose + Beta-D-Fructose 6-phosphate -> 6-O-Phosphonosucrose + UDP + H+  (cytosol)
   Genes: G-17675 or G-17674 or G-17673

828. _SUCROSE_PHOSPHATASE_RXN
   6-O-Phosphonosucrose + H2O -> Sucrose + Phosphate  (cytosol)
   Genes: G-17676 or G-17673

829. _SUCROSE_PHOSPHORYLASE_RXN
   Sucrose + Phosphate -> Beta-D-fructose + 1-O-phosphono-alpha-D-glucopyranose  (cytosol)
   Genes: G-9706 or G-9707

830. _FRUCTOKINASE_RXN
   Beta-D-fructose + ATP -> H+ + Beta-D-Fructose 6-phosphate + ADP  (cytosol)
   Genes: G-9681 or G-9695 or G-9704 or AT4G29130 or G-9868 or G-9932 or EG11288

831. _SORBDEG_PWY
   D-Sorbitol 6-phosphate + NAD+ <-> Beta-D-Fructose 6-phosphate + NADH + H+  (cytosol)
   Genes: G-134 or G-9972 or EG10971

832. _PHOSPHOGLUCMUT_RXN
   1-O-phosphono-alpha-D-glucopyranose <-> D-Glucose 6-phosphate  (cytosol)
   Genes: EG12144 or G185E-7330 or G-43921 or G-12038 or YKL127W or YMR105C or AT5G51820 or HS09924 or HS01335 or G-4642 or G-4541 or G-1241 or G-80688

833. _GLU6PDEHYDROG_RXN
   D-Glucose 6-phosphate + NADP+ -> 6-phospho-D-glucono-1,5-lactone + NADPH + H+  (cytosol)
   Genes: G-9944 or YNL241C or HS08467 or G-3206 or EG11221

834. _6PGLUCONOLACT_RXN
   6-phospho-D-glucono-1,5-lactone + H2O -> H+ + 6-Phospho-D-gluconate  (cytosol)
   Genes: AT5G24400 or HS05370 or HS00614 or G6397

835. _6PGLUCONDEHYDROG_RXN
   6-Phospho-D-gluconate + NAD+ -> D-Ribulose 5-phosphate + CO2 + NADH  (cytosol)

836. _DIOHBUTANONEPSYN_RXN
   D-Ribulose 5-phosphate -> H+ + Formate + 3,4-dihydroxy-2-butanone 4-phosphate  (cytosol)
   Genes: G-11172 or G-11178 or AT5G64300 or EG10465

837. _LUMAZINESYN_RXN
   4-(1-D-Ribitylamino)-5-aminouracil + 3,4-dihydroxy-2-butanone 4-phosphate -> 6,7-Dimethyl-8-(1-D-ribityl)lumazine + H+ + Phosphate + 2 H2O  (cytosol)
   Genes: YOL143C or G-11173 or G-11176 or AT2G44050 or EG11322

838. _RIBOFLAVIN_SYN_RXN
   2 6,7-Dimethyl-8-(1-D-ribityl)lumazine + H+ -> 4-(1-D-Ribitylamino)-5-aminouracil + Riboflavin  (cytosol)
   Genes: YBR256C or G-11171 or G-11175 or AT2G20690 or EG11406

839. _RIBOFLAVINKIN_RXN
   Riboflavin + ATP <-> FMN + ADP + H+  (cytosol)
   Genes: YDR236C or G-11174 or AT4G21470 or HS05938 or EG11079

840. _FADSYN_RXN
   FMN + ATP + H+ <-> FAD + Diphosphate  (cytosol)
   Genes: YDL045C or G-11174 or AT4G21470 or HS08520 or G-12754 or EG11079

841. _FMNREDUCT_RXN
   FMN + NADH + 2 H+ <-> Reduced FMN + NAD+  (cytosol)
   Genes: G-10077 or G-14969 or EG10334

842. _RXN_3341
   6-Phospho-D-gluconate + NAD+ -> D-Ribulose 5-phosphate + CO2 + NADH  (cytosol)
   Genes: G-3221 or G-9942

843. _PGLUCONDEHYDRAT_RXN
   6-Phospho-D-gluconate -> 2-Dehydro-3-deoxy-D-gluconate 6-phosphate + H2O  (cytosol)
   Genes: EG10257

844. _KDPGALDOL_RXN
   2-Dehydro-3-deoxy-D-gluconate 6-phosphate -> Glyceraldehyde 3-phosphate + Pyruvate  (cytosol)
   Genes: G-3765 or G-3788 or G-12014 or G-17632 or G-44178 or EG10256

845. _RXN_9952
   6-Phospho-D-gluconate + NADP+ -> D-Ribulose 5-phosphate + CO2 + NADPH  (cytosol)
   Genes: G-5301 or HS06949 or EG10411

846. _GLUCOSE_1_PHOSPHAT_RXN
   H2O + 1-O-phosphono-alpha-D-glucopyranose -> Phosphate + D-Glucose  (cytosol)
   Genes: EG10033 or EG11850

847. _GLUCOKIN_RXN
   D-Glucose + ATP -> D-Glucose 6-phosphate + ADP + H+  (cytosol)
   Genes: G-4481 or G-4581 or HS02935 or YCL040W or G-14845 or G-4621 or HS08136 or HS08399 or HS08548 or G-9868 or AT2G19860 or AT4G29130 or EG12957

848. _RXN_21092
   CPD0-1027 + Phosphate <-> Amylotriose + 1-O-phosphono-alpha-D-glucopyranose  (cytosol)
   Genes: EG10560

849. _GLUC1PADENYLTRANS_RXN
   H+ + 1-O-phosphono-alpha-D-glucopyranose + ATP -> ADPglucose + Diphosphate  (cytosol)
   Genes: G-1243 or G-1242 or G-1302 or G-1301 or GIO2-1211 or GIO2-230 or G185E-5383 or G-55148 or EG10379